One subsystem of Phenylobacterium-zucineum (paromita98/RECONSTRUCTION-OF-GENOME-SCALE-METABOLIC-MODEL), a genome-scale metabolic model of Phenylobacterium zucineum: 9 reactions and 3 genes.

reaction | equation | compartment | EC | gene rule | PMID
L-Tryptophan:2-oxoglutarate aminotransferase | 2-Oxoglutarate + L-Tryptophan <=> L-Glutamate + Indolepyruvate | cytosol | 2.6.1.1, 2.6.1.57, 2.6.1.27 | NC_011144_1_2597668_2598834 | -
5-Hydroxy-L-tryptophan:2-oxoglutarate aminotransferase | 2-Oxoglutarate + 5-Hydroxy-L-tryptophan <=> L-Glutamate + 5-Hydroxyindolepyruvate | cytosol | 2.6.1.1, 2.6.1.57, 2.6.1.27 | NC_011144_1_2597668_2598834 | -
L-Tryptophan decarboxy-lyase | H+ + L-Tryptophan => CO2 + Tryptamine | cytosol | 4.1.1.28, 4.1.1.26, 4.1.1.27 | - | -
L-phenylalanine carboxy-lyase (phenylethylamine-forming) | H+ + L-Phenylalanine => CO2 + Phenethylamine | cytosol | 4.1.1.28, 4.1.1.26, 4.1.1.27 | - | -
L-tyrosine carboxy-lyase (tyramine-forming) | H+ + L-Tyrosine => CO2 + Tyramine | cytosol | 4.1.1.28, 4.1.1.25 | NC_011144_1_765950_764532 | -
3,4-Dihydroxy-L-phenylalanine carboxy-lyase | H+ + L-Dopa => CO2 + Dopamine | cytosol | 4.1.1.28, 4.1.1.25 | NC_011144_1_765950_764532 | -
5-Hydroxy-L-tryptophan decarboxy-lyase | H+ + 5-Hydroxy-L-tryptophan => CO2 + Serotonin | cytosol | 4.1.1.28, 4.1.1.26, 4.1.1.27 | - | -
S-adenosyl-L-methionine:(S)-coclaurine-N-methyltransferase | S-Adenosyl-L-methionine + (S)-Coclaurine <=> H+ + S-Adenosyl-homocysteine + (S)-N-Methylcoclaurine | cytosol | 2.1.1.140 | NC_011144_1_3487843_3488850 | -
5-Hydroxykynurenamine decarboxy-lyase | H+ + 5-Hydroxykynurenine => CO2 + 5-Hydroxykynurenamine | cytosol | 4.1.1.28, 4.1.1.26, 4.1.1.27 | - | -

Genes: NC_011144_1_2597668_2598834, NC_011144_1_765950_764532, NC_011144_1_3487843_3488850

Subsystem: (S)-reticuline biosynthesis I